One subsystem of Clostridium acetobutylicum ATCC 824 (ModelSEED/ProjectNotebooks), a genome-scale metabolic model of Clostridium acetobutylicum ATCC 824: 7 reactions and 8 genes.
The model file names no subsystems; reactions are grouped by the subsystem or pathway that their identifiers have in BiGG, VMH, KEGG or MetaCyc, so a group may be only a fragment of its pathway.

1. sn-Glycero-3-phosphocholine glycerophosphohydrolase, EC 3.1.4.2, 3.1.4.46
   H2O + Glycerophosphocholine <=> Choline + Glycerol-3-phosphate  (cytosol)
   Genes: peg_14 or peg_599

2. sn-Glycero-3-phosphoethanolamine glycerophosphohydrolase, EC 3.1.4.2, 3.1.4.46
   H2O + Glycerophosphoethanolamine <=> Aminoethanol + Glycerol-3-phosphate  (cytosol)
   Genes: peg_14 or peg_599

3. sn-Glycerol-3-phosphate:NADP+ 2-oxidoreductase, EC 1.1.1.94
   NADP + Glycerol-3-phosphate <=> NADPH + Glycerone-phosphate + H+  (cytosol)
   Genes: peg_1867

4. sn-Glycerol-3-phosphate:NAD+ 2-oxidoreductase, EC 1.1.1.8, 1.1.1.94
   Glycerol-3-phosphate + NAD <=> Glycerone-phosphate + H+ + NADH  (cytosol)
   Genes: peg_1867

5. sn-Glycerol-3-phosphate:(acceptor) 2-oxidoreductase, EC 1.1.5.3, 1.1.99.5
   Glycerol-3-phosphate + FAD <=> FADH2 + Glycerone-phosphate  (cytosol)
   Genes: peg_188 or peg_1480

6. CTP:sn-glycerol-3-phosphate cytidylyltransferase, EC 2.7.7.39
   CTP + Glycerol-3-phosphate <=> CDPglycerol + PPi  (cytosol)
   Genes: GAP

7. Ethanolamine ammonia-lyase, EC 4.3.1.7
   Aminoethanol => NH3 + Acetaldehyde  (cytosol)
   Genes: peg_2852 and peg_2853

Subsystem: Glycerophospholipid metabolism